SRR9205807.asm1 (Gibbons-Lab/2021_microbiome_course_data): Valine, leucine and isoleucine degradation
Organism: an organism or community that the file does not name
6 reactions and 3 genes.
The model file names no subsystems; reactions are grouped by the subsystem or pathway that their identifiers have in BiGG, VMH, KEGG or MetaCyc, so a group may be only a fragment of its pathway.

reaction | equation | compartment | EC | gene rule | PMID
ECOAH9ir: 2 Methylprop 2 enoyl CoA  2 Methylbut 2 enoyl CoA | Trans-2-Methylbut-2-enoyl-CoA + H2O => (S)-3-Hydroxy-2-methylbutyryl-CoA | cytosol | 4.2.1.17 | - | -
HACD9: 3 hydroxyacyl CoA dehydrogenase  2 Methylacetoacetyl CoA | (S)-3-Hydroxy-2-methylbutyryl-CoA + NAD+ <=> 2-Methyl-3-acetoacetyl-CoA + H+ + NADH | cytosol | 1.1.1.178, 1.1.1.35 | k141_27_57 | -
MACCOAT: 2-Methylacetyl-CoA thiolase | 2-Methyl-3-acetoacetyl-CoA + CoA => Acetyl-CoA + Propanoyl-CoA | cytosol | 2.3.1.16, 2.3.1.9 | - | -
OIVD1r: 2-oxoisovalerate dehydrogenase (acylating; 4-methyl-2-oxopentaoate) | 4-Methyl-2-oxopentanoate + CoA + NAD+ <=> CO2 + Isovaleryl-CoA + NADH | cytosol | 1.2.1.25 | k141_29_1 or k141_58_171 | -
OIVD2: 2-oxoisovalerate dehydrogenase (acylating; 3-methyl-2-oxobutanoate) | 3-Methyl-2-oxobutanoate + CoA + NAD+ => CO2 + Isobutyryl-CoA + NADH | cytosol | 1.2.1.25 | k141_29_1 or k141_58_171 | -
OIVD3: 2-oxoisovalerate dehydrogenase (acylating; 3-methyl-2-oxopentanoate) | (S)-3-Methyl-2-oxopentanoate + CoA + NAD+ => 2-Methylbutanoyl-CoA + CO2 + NADH | cytosol | 1.2.1.25 | k141_29_1 or k141_58_171 | -